AGORA2 Streptococcus mutans AC4446: Vitamin B2 metabolism
Organism: Streptococcus mutans AC4446
6 reactions and 10 genes.

1. Ferroxidase (FERO), EC 1.16.3.1
   4 Fe2+ + 4 proton + O2 → 4 Fe3+ + 2 Water  (cytosol)
   Genes: D819_RS07350
   MetaNetX MNXR2250

2. GTP diphosphokinase (GTPDPK), EC 2.7.6.5
   ATP + GTP → AMP + Guanosine 3-diphosphate 5-triphosphate + proton  (cytosol)
   Genes: D819_RS01340 or (yjbM [WP_002262292.1] or WP_002262356.1 or D819_RS05640 or D819_RS05140)
   MetaNetX MNXR69192

3. 5-Nucleotidase (dTMP) (NTD5_a), EC 3.1.3.35, 3.1.3.5, 3.1.3.89
   Water + NMN → hydrogenphosphate + N-Ribosylnicotinamide  (cytosol)
   Genes: D819_RS04365
   MetaNetX MNXR15016

4. Riboflavin Kinase (RBFK), EC 2.7.1.26
   ATP + Riboflavin → ADP + FMN + proton  (cytosol)
   Genes: D819_RS04700 and D819_RS04700
   KEGG R00549; MetaNetX MNXR103429

5. FMN Adenylyltransferase (FMNAT), EC 2.7.7.2
   ATP + FMN + proton → Flavin adenine dinucleotide oxidized + Diphosphate  (cytosol)
   Genes: D819_RS04700 and D819_RS04700
   Rhea 17240; KEGG R00161; MetaNetX MNXR95501

6. FMN reductase (FMNRx), EC 1.5.1.29
   FMN + proton + Nicotinamide adenine dinucleotide - reduced → Reduced FMN + Nicotinamide adenine dinucleotide  (cytosol)
   Genes: WP_002277547.1 or I6L88_RS03975 [WP_002262251.1]
   MetaNetX MNXR69003

Genes: D819_RS07350, D819_RS04700, WP_002277547.1, I6L88_RS03975, D819_RS01340, yjbM, WP_002262356.1, D819_RS05640, D819_RS05140, D819_RS04365